One subsystem of AGORA2 Streptococcus agalactiae CCUG 37430, a genome-scale metabolic model of Streptococcus agalactiae CCUG 37430, version 2.01: 3 reactions and 7 genes.

- dTTP + D-Glucose 1-phosphate + H+ -> dTDP-glucose(2-) + Diphosphate in the cytosol. Glucose-1-Phosphate Thymidylyltransferase (EC 2.7.7.24), encoded by SAG0058_RS0110730 or WP_000676114.1.
- dTDP-glucose(2-) -> dTDP-4-dehydro-6-deoxy-alpha-D-glucose(2-) + H2O in the cytosol. DTDPglucose 4, 6-Dehydratase (EC 4.2.1.46), encoded by WP_000134282.1 or SAG0058_RS119815 or SAG0058_RS116185.
- ATP + alpha-D-Ribose 5-phosphate <-> ADP + H+ + D-Ribose 1,5-bisphosphate in the cytosol. ATP:D-ribose-5-phosphate 1-phosphotransferase, encoded by SAG0058_RS111490 or WP_000068112.1.

Genes: SAG0058_RS0110730, WP_000676114.1, SAG0058_RS111490, WP_000068112.1, WP_000134282.1, SAG0058_RS119815, SAG0058_RS116185

Subsystem: Nucleotide sugar metabolism